Propanoate metabolism - Gordonia sp. YC-JH1
KEGG pathway goc00640
Organism: Gordonia sp. YC-JH1 (Prokaryotes > Bacteria > Actinomycetota > Gordonia)
Derived from the reference map by orthology, which does not show that the pathway is active here.
Class: Metabolism > Carbohydrate metabolism

[Propanoyl-CoA metabolism, propanoyl-CoA => succinyl-CoA (module M00741, complete in this genome)]
(1) Propanoyl-CoA => (S)-Methylmalonyl-CoA. ATP + Propanoyl-CoA + HCO3- <=> ADP + Orthophosphate + (S)-Methylmalonyl-CoA (R01859, EC 6.4.1.3). Catalysed by acetyl-CoA/propionyl-CoA/long-chain acyl-CoA carboxylase, biotin carboxylase, biotin carboxyl carrier protein: CXX93_15820; acetyl-CoA/propionyl-CoA carboxylase carboxyl transferase subunit: CXX93_10310; propionyl-CoA/long-chain acyl-CoA carboxylase carboxyl transferase subunit: CXX93_15785; acyl-CoA carboxylase epsilon subunit: CXX93_15790.
(2) (S)-Methylmalonyl-CoA <=> (R)-Methylmalonyl-CoA. (R)-Methylmalonyl-CoA <=> (S)-Methylmalonyl-CoA (R02765, EC 5.1.99.1). Catalysed by methylmalonyl-CoA/ethylmalonyl-CoA epimerase: mce (CXX93_15305).
(3) (R)-Methylmalonyl-CoA <=> Succinyl-CoA (R00833, EC 5.4.99.2). Catalysed by methylmalonyl-CoA mutase: CXX93_12660, CXX93_12665.

[Further reactions]
- Propanoyl-CoA <=> Propenoyl-CoA. Propanoyl-CoA + Oxygen <=> Propenoyl-CoA + Hydrogen peroxide (R12356, EC 1.3.3.6). Catalysed by acyl-CoA oxidase: CXX93_13250.
- Propenoyl-CoA <=> 3-Hydroxypropionyl-CoA. 3-Hydroxypropionyl-CoA <=> Propenoyl-CoA + H2O (R03045, EC 4.2.1.17). Catalysed by enoyl-CoA hydratase: CXX93_08625, CXX93_18950; 3-hydroxyacyl-CoA dehydrogenase / enoyl-CoA hydratase / 3-hydroxybutyryl-CoA epimerase: CXX93_04015.
- 3-Oxopropanoate => Acetyl-CoA. 3-Oxopropanoate + CoA + NAD+ <=> Acetyl-CoA + CO2 + NADH + H+ (R00705, EC 1.2.1.18, 1.2.1.27). Catalysed by malonate-semialdehyde dehydrogenase (acetylating) / methylmalonate-semialdehyde dehydrogenase: mmsA (CXX93_02900), mmsA (CXX93_08320).
- 3-Oxopropanoate => Acetyl-CoA. 3-Oxopropanoate + CoA + NADP+ <=> Acetyl-CoA + CO2 + NADPH + H+ (R00706, EC 1.2.1.18). Catalysed by malonate-semialdehyde dehydrogenase (acetylating) / methylmalonate-semialdehyde dehydrogenase: mmsA.
- Oxaloacetate + Propanoyl-CoA <=> 2-Methylcitrate. 2-Methylcitrate + CoA <=> Propanoyl-CoA + Oxaloacetate + H2O (R00931, EC 2.3.3.5). Catalysed by 2-methylcitrate synthase: CXX93_15855.
- 2-Methylcitrate => (Z)-But-2-ene-1,2,3-tricarboxylate. 2-Methylcitrate <=> (Z)-But-2-ene-1,2,3-tricarboxylate + H2O (R04424, EC 4.2.1.79). Catalysed by 2-methylcitrate dehydratase: CXX93_15865.
- (Z)-But-2-ene-1,2,3-tricarboxylate <=> (2S,3R)-3-Hydroxybutane-1,2,3-tricarboxylate. (2S,3R)-3-Hydroxybutane-1,2,3-tricarboxylate <=> (Z)-But-2-ene-1,2,3-tricarboxylate + H2O (R04425, EC 4.2.1.99). Catalysed by aconitate hydratase A / 2-methylisocitrate dehydratase: acnA (CXX93_12735).
- (2S,3R)-3-Hydroxybutane-1,2,3-tricarboxylate <=> Succinate. (2S,3R)-3-Hydroxybutane-1,2,3-tricarboxylate <=> Pyruvate + Succinate (R00409, EC 4.1.3.30). Catalysed by isocitrate/methylisocitrate lyase: CXX93_00625.
- Propanoyl-CoA <=> Propionyladenylate. Propionyladenylate + CoA <=> AMP + Propanoyl-CoA (R00926, EC 6.2.1.1, 6.2.1.17). Catalysed by acetyl-CoA synthetase: acs (CXX93_04495), CXX93_05930; propionyl-CoA synthetase: prpE (CXX93_02860), prpE (CXX93_07830).
- Propionyladenylate <=> Propanoate. ATP + Propanoate <=> Diphosphate + Propionyladenylate (R01354, EC 6.2.1.1, 6.2.1.17). Catalysed by acetyl-CoA synthetase: acs, CXX93_05930; propionyl-CoA synthetase: prpE.
- Propanoyl phosphate <=> Propanoyl-CoA. Propanoyl-CoA + Orthophosphate <=> Propanoyl phosphate + CoA (R00921, EC 2.3.1.8). Catalysed by phosphate acetyltransferase: CXX93_01070.
- Thiamin diphosphate + 2-Oxobutanoate => 2-(alpha-Hydroxypropyl)thiamine diphosphate. 2-Oxobutanoate + Thiamin diphosphate <=> 2-(alpha-Hydroxypropyl)thiamine diphosphate + CO2 (R10996, EC 1.2.4.4). Catalysed by 2-oxoisovalerate dehydrogenase E1 component subunit alpha: pdhA (CXX93_02385); 2-oxoisovalerate dehydrogenase E1 component subunit beta: CXX93_02380.
- 2-(alpha-Hydroxypropyl)thiamine diphosphate + Enzyme N6-(lipoyl)lysine <=> Enzyme N6-(S-propyldihydrolipoyl)lysine + Thiamin diphosphate (R10997, EC 1.2.4.4). Catalysed by 2-oxoisovalerate dehydrogenase E1 component subunit alpha: pdhA; 2-oxoisovalerate dehydrogenase E1 component subunit beta: CXX93_02380.
- Enzyme N6-(S-propyldihydrolipoyl)lysine => Enzyme N6-(dihydrolipoyl)lysine + Propanoyl-CoA. Propanoyl-CoA + Enzyme N6-(dihydrolipoyl)lysine <=> CoA + Enzyme N6-(S-propyldihydrolipoyl)lysine (R10998, EC 2.3.1.168). Catalysed by 2-oxoisovalerate dehydrogenase E2 component (dihydrolipoyl transacylase): CXX93_02375.
- Enzyme N6-(dihydrolipoyl)lysine => Enzyme N6-(lipoyl)lysine. Enzyme N6-(dihydrolipoyl)lysine + NAD+ <=> Enzyme N6-(lipoyl)lysine + NADH + H+ (R07618, EC 1.8.1.4). Catalysed by dihydrolipoyl dehydrogenase: lpdA (CXX93_00670).
- Propanoate <=> Propanoyl phosphate. ATP + Propanoate <=> ADP + Propanoyl phosphate (R01353, EC 2.7.2.1). Catalysed by acetate kinase: CXX93_01065.
- Propenoyl-CoA => Propanoyl-CoA. Propanoyl-CoA + NADP+ <=> Propenoyl-CoA + NADPH + H+ (R00919, EC 1.3.1.-). Catalysed by acrylyl-CoA reductase (NADPH): CXX93_02855, CXX93_18145.
- Acetyl-CoA => Malonyl-CoA. ATP + Acetyl-CoA + HCO3- <=> ADP + Orthophosphate + Malonyl-CoA (R00742, EC 6.4.1.2). Catalysed by acetyl-CoA carboxylase biotin carboxyl carrier protein: CXX93_07620; acetyl-CoA/propionyl-CoA/long-chain acyl-CoA carboxylase, biotin carboxylase, biotin carboxyl carrier protein: CXX93_15820; acetyl-CoA/propionyl-CoA carboxylase carboxyl transferase subunit: CXX93_10310.
- (S)-Methylmalonate semialdehyde => Propanoyl-CoA. (S)-Methylmalonate semialdehyde + CoA + NAD+ <=> Propanoyl-CoA + CO2 + NADH + H+ (R00935, EC 1.2.1.27). Catalysed by malonate-semialdehyde dehydrogenase (acetylating) / methylmalonate-semialdehyde dehydrogenase: mmsA.
- Succinate <=> Succinyl-CoA. ATP + Succinate + CoA <=> ADP + Orthophosphate + Succinyl-CoA (R00405, EC 6.2.1.5). Catalysed by succinyl-CoA synthetase alpha subunit: CXX93_17975; succinyl-CoA synthetase beta subunit: CXX93_17980.

[Modules complete in this genome]
- Propanoyl-CoA metabolism, propanoyl-CoA => succinyl-CoA (M00741)
- Methylcitrate cycle (M00982)
